One subsystem of Path2Models BMID000000140682, a genome-scale metabolic model of Zygosaccharomyces rouxii (strain ATCC 2623 / CBS 732 / NBRC 1130 / NCYC 568 / NRRL Y-229): 3 reactions and 1 gene.
The model assigns no subsystems; reactions are grouped by the KEGG pathway of their KEGG reaction, so a group may be only a fragment of its pathway. Arrows are two-way because the pipeline did not curate directions.

1. L-Valine:2-oxoglutarate aminotransferase, EC 2.6.1.42, 2.6.1.6
   3-methyl-2-oxobutanoate + L-glutamate ⇌ L-valine zwitterion + 2-oxoglutarate  (intracellular)
   Genes: ZYRO0G00396g

2. L-Isoleucine:2-oxoglutarate aminotransferase, EC 2.6.1.42, 2.6.1.67
   2-oxoglutarate + L-isoleucine zwitterion ⇌ (S)-3-methyl-2-oxovalerate + L-glutamate  (intracellular)
   Genes: ZYRO0G00396g

3. L-Leucine:2-oxoglutarate aminotransferase, EC 2.6.1.42, 2.6.1.6, 2.6.1.67
   4-methyl-2-oxopentanoate + L-glutamate ⇌ L-leucine zwitterion + 2-oxoglutarate  (intracellular)
   Genes: ZYRO0G00396g

Subsystem: Glucosinolate biosynthesis